Aminosugar metabolism in Escherichia coli NE1487
Subsystem of AGORA2 Escherichia coli NE1487, a genome-scale metabolic model of Escherichia coli NE1487, version 2.01. It holds 18 reactions and 29 genes.

reaction | equation | compartment | EC | gene rule | PMID
N-Acetylneuraminate lyase | N-acetylneuraminate => N-acetyl-D-mannosamine + Pyruvate | cytosol | 4.1.3.3 | (WP_000224714.1 or BF01_RS05120) or (BF01_RS05120 or WP_000224714.1) | -
N-Acetyl-D-Mannosamine Kinase | N-acetyl-D-mannosamine + ATP => N-acetyl-D-mannosamine 6-phosphate(2-) + ADP + H+ | cytosol | 2.7.1.60 | WP_000209030.1 or BF01_RS05135 | -
N-acetylmannosamine 6-phosphate epimerase | N-acetyl-D-mannosamine 6-phosphate(2-) <=> N-acetyl-D-glucosamine 6-phosphate(2-) | cytosol | 5.1.3.9 | BF01_RS05130 or WP_001301938.1 | -
Phosphoacetylglucosamine Mutase | N-acetyl-D-glucosamine 6-phosphate(2-) <=> N-Acetyl-D-glucosamine 1-phosphate | cytosol | 5.4.2.3 | WP_000816475.1 or BF01_RS24290 | -
UDP-N-Acetylglucosamine Diphosphorylase | N-Acetyl-D-glucosamine 1-phosphate + H+ + UTP => Diphosphate + UDP-N-acetyl-alpha-D-glucosamine(2-) | cytosol | 2.7.7.23 | 1005485.3.4957_5_4.peg | -
UDP-N-acetylglucosamine 2-epimerase | UDP-N-acetyl-alpha-D-glucosamine(2-) <=> UDP-N-acetyl-D-mannosamine | cytosol | 5.1.3.14 | BF01_RS02195 | -
UDP-N-acetyl-D-mannosamine oxidoreductase | H2O + 2 NAD+ + UDP-N-acetyl-D-mannosamine => 3 H+ + 2 NADH + UDP-N-acetyl-D-mannosaminouronate | cytosol | 1.1.1.336 | WP_000006621.1 or BF01_RS02190 | -
UDP-N-acetyl-D-glucosamine 2-epimerase (Hydrolysis) | H2O + UDP-N-acetyl-alpha-D-glucosamine(2-) <=> N-acetyl-D-mannosamine + H+ + UDP | cytosol | 3.2.1.183, 5.1.3.14, 5.1.3.7 | BF01_RS02195 | -
N-Acetyl-D-mannosamine 6-phosphate hydrolase | N-acetyl-D-mannosamine + phosphate <=> N-acetyl-D-mannosamine 6-phosphate(2-) + H2O | cytosol | - | WP_001302045.1 | -
UDP-N-Acetylglucosamine 4-Epimerase | UDP-N-acetyl-alpha-D-glucosamine(2-) <=> UDP-N-acetyl-D-galactosamine(2-) | cytosol | 5.1.3.7 | BF01_RS20260 or (WP_001265443.1 or BF01_RS10910 or BF01_RS20260) | -
UDP-N-acetylglucosamine acyltransferase | (R)-3-Hydroxytetradecanoyl-[acyl-carrier protein] + UDP-N-acetyl-alpha-D-glucosamine(2-) <=> acyl carrier protein + UDP-3-O-(3-hydroxytetradecanoyl)-N-acetylglucosamine | cytosol | 2.3.1.129 | WP_000565963.1 or BF01_RS23340 | -
UDP-N-acetylglucosamine 1-carboxyvinyltransferase (EC 2.5.1.7) | Phosphoenolpyruvate + UDP-N-acetyl-alpha-D-glucosamine(2-) <=> phosphate + UDP-N-acetyl-3-O-(1-carboxyvinyl)-D-glucosamine | cytosol | 2.5.1.7 | BF01_RS05270 or WP_000357265.1 | -
N-Acetylglucosamine-6-Phosphate Deacetylase | N-acetyl-D-glucosamine 6-phosphate(2-) + H2O => Acetate + D-Glucosamine 6-phosphate | cytosol | 3.5.1.25 | WP_001301829.1 or BF01_RS20680 or WP_000271153.1 | -
Glucosamine-6-Phosphate Deaminase | D-Glucosamine 6-phosphate + H2O => D-Fructose 6-phosphate + Ammonium | cytosol | 3.5.99.6 | BF01_RS20675 or WP_001237072.1 | -
Glutamine-Fructose-6-Phosphate Transaminase | D-Fructose 6-phosphate + L-glutamine => D-Glucosamine 6-phosphate + L-glutamate | cytosol | 2.6.1.16 | 1005485.3.4956.peg | -
Hexosaminidase | N,N-diacetylchitobiose + H2O <=> 2 N-acetyl-D-glucosamine | cytosol | 3.2.1.52 | WP_000529292.1 | -
UDPglucosamine 4-epimerase | UDP-glucosamine <=> UDP-galactosamine | cytosol | - | BF01_RS20260 or WP_001265443.1 or BF01_RS10910 | -
Hexokinase (D-Glucosamine:ATP) | ATP + D-Glucosamine => ADP + D-Glucosamine 6-phosphate + H+ | cytosol | 2.7.1.1, 2.7.1.8 | BF01_RS10095 or WP_001208146.1 | -